Organism: Bos taurus
Category: Metabolite Pathway / Metabolic
Propagated by homology from SMP0019117

## Summary
A triglyceride (TG, triacylglycerol, TAG, or triacylglyceride) is an ester derived from glycerol and three fatty acids. Triglycerides are the main constituents of body fat in humans and other animals, as well as vegetable fat. They are also present in the blood to enable the bidirectional transference of adipose fat and blood glucose from the liver, and are a major component of human skin oils. (Wikipedia) De novo biosynthesis of triglycerides is also known as the phosphatidic acid pathway, and it is mainly associated with the liver and adipose tissue. All membrane-localized enzymes are coloured dark green in the image. First, dihydroxyacetone phosphate (or glycerone phosphate) from glycolysis is used by the cytosolic enzyme glycerol-3-phosphate dehydrogenase [NAD(+)] to synthesize sn-glycerol 3-phosphate. Second, the mitochondrial outer membrane enzyme glycerol-3-phosphate acyltransferase esterifies an acyl-group to the sn-1 position of sn-glycerol 3-phosphate to form 1-acyl-sn-glycerol 3-phosphate (lysophosphatidic acid or LPA). The next three steps are localized to the endoplasmic reticulum membrane. The enzyme 1-acyl-sn-glycerol-3-phosphate acyltransferase converts LPA into phosphatidic acid (1,2-diacyl-sn-glycerol 3-phosphate) by esterifying an acyl-group to the sn-2 position of the glycerol backbone. Next, magnesium-dependent phosphatidate phosphatase catalyzes the conversion of phosphatidic acid into diacylglycerol. Last, the enzyme diacylglycerol O-acyltransferase synthesizes triacylglycerol from diacylglycerol and a fatty acyl-CoA.

## Reactions among these elements
1. Dihydroxyacetone phosphate + NADH => Glycerol 3-phosphate + NAD; catalysed by Glycerol-3-phosphate dehydrogenase [NAD(+)], cytoplasmic (GPD1)
2. Eicosanoyl-CoA + Glycerol 3-phosphate => Coenzyme A + LysoPA(20:0/0:0); catalysed by Glycerol-3-phosphate acyltransferase (GNPAT)
3. LysoPA(20:0/0:0) + Gondoyl-CoA => Coenzyme A + PA(20:0/20:1(11Z)); catalysed by 1-Acyl-sn-glycerol-3-phosphate acyltransferase (AGPAT1)
4. PA(20:0/20:1(11Z)) + Water => DG(20:0/20:1(11Z)/0:0) + Phosphate; catalysed by Phosphatidate phosphatase
5. DG(20:0/20:1(11Z)/0:0) + Palmitoleyl-CoA => TG(20:0/20:1(11Z)/16:1(9Z)) + Coenzyme A; catalysed by Diacylglycerol O-acyltransferase

## Proteins
Glycerol-3-phosphate dehydrogenase [NAD(+)], cytoplasmic (GPD1, Q5EA88)

## Metabolites
Coenzyme A; DG(20:0/20:1(11Z)/0:0); Dihydroxyacetone phosphate; Eicosanoyl-CoA; Glycerol 3-phosphate; Gondoyl-CoA; Hydrogen Ion; LysoPA(20:0/0:0); NAD; NADH; PA(20:0/20:1(11Z)); Palmitoleyl-CoA; Phosphate; TG(20:0/20:1(11Z)/16:1(9Z)); Water

## References
PMID 16305752, PMID 16276094, PMID 11860120, PMID 19393038, PMID 11827942, PMID 12077321

Pathway: De Novo Triacylglycerol Biosynthesis TG(20:0/20:1(11Z)/16:1(9Z)) (SMP0152777)